LPL_RA6 (Devlin-Moyer/macaw): Lysine biosynthesis
Organism: Lactiplantibacillus plantarum WCFS1
12 reactions and 18 genes.

reaction | equation | compartment | EC | gene rule | PMID
R02733: N6-Acetyl-LL-2,6-diaminoheptanedioate amidohydrolase | H2O + N6-Acetyl-LL-2,6-diaminoheptanedioate ⇌ Acetate + LL-2,6-Diaminoheptanedioate | system | 3.5.1.47 | lp_2263 | -
R02734: N-Succinyl-LL-2,6-diaminoheptanedioate amidohydrolase | H2O + N-Succinyl-LL-2,6-diaminoheptanedioate ⇌ Succinate + LL-2,6-Diaminoheptanedioate | system | 3.5.1.18 | lp_1321 or lp_2855 or lp_1923 | -
R02735: LL-2,6-Diaminoheptanedioate 2-epimerase | LL-2,6-Diaminoheptanedioate ⇌ meso-2,6-Diaminoheptanedioate | system | 5.1.1.7 | lp_2185 | -
R00451: meso-2,6-diaminoheptanedioate carboxy-lyase (L-lysine-forming) | meso-2,6-Diaminoheptanedioate ⇌ CO2 + L-Lysine | system | 4.1.1.20 | lp_1713 | -
R02788: UDP-N-acetylmuramoyl-L-alanyl-D-glutamate:(L)-meso-2,6-diaminoheptanedioate gamma-ligase (ADP-forming); | ATP + meso-2,6-Diaminoheptanedioate + UDP-N-acetylmuramoyl-L-alanyl-D-glutamate → ADP + Orthophosphate + UDP-N-acetylmuramoyl-L-alanyl-gamma-D-glutamyl-meso-2,6-diaminopimelate | system | 6.3.2.13 | lp_0977 or lp_0518 | -
R04617: UDP-N-acetylmuramoyl-L-alanyl-D-glutamyl-meso-2,6-diaminoheptanedioate:D-alanyl-D-alanine ligase(ADP-forming) | ATP + D-Alanyl-D-alanine + UDP-N-acetylmuramoyl-L-alanyl-gamma-D-glutamyl-meso-2,6-diaminopimelate → ADP + Orthophosphate + UDP-N-acetylmuramoyl-L-alanyl-D-glutamyl-6-carboxy-L-lysyl-D-alanyl-D-alanine | system | 6.3.2.10 | lp_0977 or lp_0518 | -
R09775: LysW:L-2-aminoadipate ligase (ADP-forming); | ATP + L-2-Aminoadipate + alpha-Aminoadipate carrier protein LysW ⇌ ADP + Orthophosphate + LysW-gamma-L-alpha-aminoadipate | system | 6.3.2.43 | lp_0484 | -
R09777: LysW-gamma-L-alpha-aminoadipate 6-semialdehyde:NADP+ 6-oxidoreductase (phosphorylating) | NADPH + H+ + LysW-gamma-L-alpha-aminoadipyl 6-phosphate ⇌ NADP+ + Orthophosphate + LysW-gamma-L-alpha-aminoadipate 6-semialdehyde | system | 1.2.1.- | lp_0487 | -
R09778: LysW-gamma-L-lysine:2-oxoglutarate 6-aminotransferase | L-Glutamate + LysW-gamma-L-alpha-aminoadipate 6-semialdehyde ⇌ 2-Oxoglutarate + LysW-gamma-L-lysine | system | 2.6.1.- | lp_0531 | -
R01939: L-2-aminoadipate:2-oxoglutarate aminotransferase | 2-Oxoglutarate + L-2-Aminoadipate ⇌ L-Glutamate + 2-Oxoadipate | system | 2.6.1.39 | lp_3207 or lp_1407 or lp_2683 | -
R04467: Acetyl-L,L-diaminopimelate aminotransferase | 2-Oxoglutarate + N6-Acetyl-LL-2,6-diaminoheptanedioate ⇌ L-Glutamate + N-Acetyl-L-2-amino-6-oxopimelate | system | 2.6.1.- | lp_0874 or lp_2684 or lp_1280 | -
R04475: N-Succinyl-L-2,6-diaminoheptanedioate:2-oxoglutarate amino-transferase | 2-Oxoglutarate + N-Succinyl-LL-2,6-diaminoheptanedioate ⇌ L-Glutamate + N-Succinyl-2-L-amino-6-oxoheptanedioate | system | 2.6.1.17 | lp_1410 or lp_0531 | -